One subsystem of KBase model GCF_000739455.1, a genome-scale metabolic model of Corynebacterium imitans: 10 reactions and 10 genes.
The model file names no subsystems; reactions are grouped by the subsystem or pathway that their identifiers have in BiGG, VMH, KEGG or MetaCyc, so a group may be only a fragment of its pathway.

1. Nicotinamide ribonucleotide phosphohydrolase, EC 3.1.3.5
   H2O + Nicotinamide ribonucleotide -> Phosphate + N-Ribosylnicotinamide  (cytosol)
   Genes: CIMIT_RS09840 and CIMIT_RS06810 and CIMIT_RS01430
   KEGG R02323

2. Nicotinamide amidohydrolase, EC 3.5.1.19, 3.5.1.4
   H2O + Nicotinamide -> NH3 + Niacin  (cytosol)
   Genes: CIMIT_RS09370
   KEGG R01268

3. Nicotinate D-ribonucleotide:diphosphate phosphoribosyltransferase, EC 2.4.2.11
   PPi + Nicotinate ribonucleotide <-> PRPP + Niacin  (cytosol)
   Genes: CIMIT_RS09455
   KEGG R01724

4. Nicotinate-nucleotide:pyrophosphate phosphoribosyltransferase (carboxylating), EC 2.4.2.19
   H+ + PRPP + Quinolinate -> CO2 + PPi + Nicotinate ribonucleotide  (cytosol)
   Genes: CIMIT_RS00265
   KEGG R03348

5. Nicotinate D-ribonucleotide phosphohydrolase, EC 3.1.3.5
   H2O + Nicotinate ribonucleotide -> Phosphate + Nicotinate D-ribonucleoside  (cytosol)
   Genes: CIMIT_RS09840 and CIMIT_RS06810 and CIMIT_RS01430
   KEGG R03346

6. ATP:nicotinamide-nucleotide adenylyltransferase, EC 2.7.7.1, 2.7.7.18
   ATP + Nicotinate ribonucleotide <-> PPi + Deamido-NAD  (cytosol)
   Genes: CIMIT_RS09055
   KEGG R03005

7. deamido-NAD+:ammonia ligase (AMP-forming), EC 6.3.1.5, 6.3.5.1
   ATP + NH3 + Deamido-NAD -> NAD + PPi + AMP + 2 H+  (cytosol)
   Genes: CIMIT_RS09525
   KEGG R00189

8. ATP:NAD+ 2'-phosphotransferase, EC 2.7.1.23
   ATP + NAD <-> NADP + ADP + H+  (cytosol)
   Genes: CIMIT_RS05885
   KEGG R00104

9. L-aspartate:NADP+ oxidoreductase (deaminating), EC 1.4.1.21
   NADP + L-Aspartate -> NADPH + 2 H+ + Iminoaspartate  (cytosol)
   KEGG R07407

10. glycerone phosphate:iminosuccinate alkyltransferase (cyclizing), EC 2.5.1.72
   Glycerone-phosphate + Iminoaspartate -> 2 H2O + Phosphate + Quinolinate  (cytosol)
   Genes: CIMIT_RS00260
   KEGG R04292

Subsystem: Nicotinate and nicotinamide metabolism